One subsystem of target_model_Cluster04_nrps (kaist-sbml/gem), a genome-scale metabolic model of an organism or community that the file does not name: 8 reactions and 16 genes.

- ATP + (R)-Glycerate => D-Glycerate 2-phosphate + ADP + H+ in the cytoplasm. glycerate kinase (EC 2.7.1.165, 2.7.1.31), encoded by SAP1_RS10140.
- NAD+ + 3-Phospho-D-glycerate => H+ + 3-Phosphohydroxypyruvate + NADH in the cytoplasm. phosphoglycerate dehydrogenase (EC 1.1.1.95), encoded by SAP1_RS14265 or SAP1_RS38520.
- 3-Phosphohydroxypyruvate + L-Glutamate => O-Phospho-L-serine + 2-Oxoglutarate in the cytoplasm. phosphoserine transaminase (EC 2.6.1.52), encoded by SAP1_RS20125.
- H2O + O-Phospho-L-serine => L-Serine + Phosphate in the cytoplasm. phosphoserine phosphatase (L-serine) (EC 3.1.3.3), encoded by SAP1_RS33345.
- 5,6,7,8-Tetrahydrofolate + L-Serine => H2O + 5,10-Methylenetetrahydrofolate + Glycine in the cytoplasm. glycine hydroxymethyltransferase, encoded by SAP1_RS14495 or SAP1_RS17750 or SAP1_RS15155 or SAP1_RS14495 or SAP1_RS17750 or SAP1_RS15155.
- Glycine + Acetyl-CoA <=> L-2-Amino-3-oxobutanoate + CoA in the cytoplasm. glycine C-acetyltransferase (EC 2.3.1.29, 2.3.1.37), encoded by SAP1_RS08655 or SAP1_RS00965 or SAP1_RS36535.
- L-Serine => Pyruvate + Ammonium in the cytoplasm. L-serine deaminase (EC 4.3.1.15, 4.3.1.17, 4.3.1.19), encoded by SAP1_RS17150 or SAP1_RS14500.
- NAD+ + L-Threonine => H+ + L-2-Amino-3-oxobutanoate + NADH in the cytoplasm. L-threonine dehydrogenase (EC 1.1.1.103), encoded by SAP1_RS32770 or SAP1_RS08660 or SAP1_RS34135.

Genes: SAP1_RS14495, SAP1_RS17750, SAP1_RS15155, SAP1_RS08655, SAP1_RS00965, SAP1_RS36535, SAP1_RS10140, SAP1_RS14265, SAP1_RS38520, SAP1_RS20125, SAP1_RS33345, SAP1_RS17150, SAP1_RS14500, SAP1_RS32770, SAP1_RS08660, SAP1_RS34135

Subsystem: Glycine and Serine Metabolism